output_orthofinder_from_ec042 (PaulineGHG/aucomana): xyloglucan degradation II (exoglucanase)
Organism: an organism or community that the file does not name
3 reactions and 2 genes.

- XXLG xyloglucan oligosaccharide + H2O → XXXG xyloglucan oligosaccharide + Galactose in the cytosol. xyloglucan XXLG oligosaccharide β-galactosidase, encoded by (UTI89_C3516) or (UTI89_C0371).
- XLXG xyloglucan oligosaccharide + H2O → XXXG xyloglucan oligosaccharide + Galactose in the cytosol. xyloglucan XLXG oligosaccharide β-galactosidase, encoded by (UTI89_C3516) or (UTI89_C0371).
- XLLG xyloglucan oligosaccharide + 2 H2O → XXXG xyloglucan oligosaccharide + 2 Galactose in the cytosol. xyloglucan XLLG oligosaccharide β-galactosidase, encoded by (UTI89_C3516) or (UTI89_C0371).